modelPP_hLF (edkerk/pcSecYeastSpecies): Reactions with no subsystem (part 103 of 115)
Organism: Komagataella phaffii GS115
18092 reactions and 849 genes.

17093. r_AT250_GQ_6804378_peptide_translation
   10206 H2O + 5103 ATP + 5103 GTP + 65 L-Tyrosyl-tRNA(Tyr) + 179 L-Alanyl-tRNA(Ala) + 85 L-Arginyl-tRNA(Arg) + 182 L-Asparaginyl-tRNA(Asn) + 2 L-Cysteinyl-tRNA(Cys) + 253 L-Glutaminyl-tRNA(Gln) + 112 Glycyl-tRNA(Gly) + 76 L-Histidyl-tRNA(His) + 91 L-Isoleucyl-tRNA(Ile) + 148 L-Leucyl-tRNA(Leu) + 115 L-Lysine-tRNA (Lys) + 30 L-Methionyl-tRNA (Met) + 67 L-Phenylalanyl-tRNA(Phe) + 259 L-Prolyl-tRNA(Pro) + 274 L-Seryl-tRNA(Ser) + 157 L-Threonyl-tRNA(Thr) + 22 L-Tryptophanyl-tRNA(Trp) + 150 L-Valyl-tRNA(Val) + 135 L-Aspartyl-tRNA(Asp) + 149 L-Glutamyl-tRNA(Glu) -> 10206 H+ + 10206 Phosphate + 5103 ADP + 5103 GDP + 65 tRNA(Tyr) + 179 tRNA(Ala) + 85 tRNA(Arg) + 182 tRNA(Asn) + 2 tRNA(Cys) + 253 tRNA(Gln) + 112 tRNA(Gly) + 76 tRNA(His) + 91 tRNA(Ile) + 148 tRNA(Leu) + 115 tRNA(Lys) + 30 tRNA(Met) + 67 tRNA(Phe) + 259 tRNA(Pro) + 274 tRNA(Ser) + 157 tRNA(Thr) + 22 tRNA(Trp) + 150 tRNA(Val) + 135 tRNA(Asp) + 149 tRNA (Glu) + AT250_GQ_6804378_peptide  (cytoplasm)

17094. r_AT250_GQ_6805290_peptide_translation
   3374 H2O + 1687 ATP + 1687 GTP + 31 L-Tyrosyl-tRNA(Tyr) + 37 L-Alanyl-tRNA(Ala) + 18 L-Arginyl-tRNA(Arg) + 54 L-Asparaginyl-tRNA(Asn) + 13 L-Cysteinyl-tRNA(Cys) + 30 L-Glutaminyl-tRNA(Gln) + 45 Glycyl-tRNA(Gly) + 21 L-Histidyl-tRNA(His) + 57 L-Isoleucyl-tRNA(Ile) + 124 L-Leucyl-tRNA(Leu) + 39 L-Lysine-tRNA (Lys) + 18 L-Methionyl-tRNA (Met) + 67 L-Phenylalanyl-tRNA(Phe) + 27 L-Prolyl-tRNA(Pro) + 86 L-Seryl-tRNA(Ser) + 40 L-Threonyl-tRNA(Thr) + 14 L-Tryptophanyl-tRNA(Trp) + 51 L-Valyl-tRNA(Val) + 39 L-Aspartyl-tRNA(Asp) + 32 L-Glutamyl-tRNA(Glu) -> 3374 H+ + 3374 Phosphate + 1687 ADP + 1687 GDP + 31 tRNA(Tyr) + 37 tRNA(Ala) + 18 tRNA(Arg) + 54 tRNA(Asn) + 13 tRNA(Cys) + 30 tRNA(Gln) + 45 tRNA(Gly) + 21 tRNA(His) + 57 tRNA(Ile) + 124 tRNA(Leu) + 39 tRNA(Lys) + 18 tRNA(Met) + 67 tRNA(Phe) + 27 tRNA(Pro) + 86 tRNA(Ser) + 40 tRNA(Thr) + 14 tRNA(Trp) + 51 tRNA(Val) + 39 tRNA(Asp) + 32 tRNA (Glu) + AT250_GQ_6805290_peptide  (cytoplasm)

17095. r_PAS_FragB_0027_peptide_translation
   3606 H2O + 1803 ATP + 1803 GTP + 26 L-Tyrosyl-tRNA(Tyr) + 40 L-Alanyl-tRNA(Ala) + 32 L-Arginyl-tRNA(Arg) + 43 L-Asparaginyl-tRNA(Asn) + 11 L-Cysteinyl-tRNA(Cys) + 31 L-Glutaminyl-tRNA(Gln) + 34 Glycyl-tRNA(Gly) + 11 L-Histidyl-tRNA(His) + 61 L-Isoleucyl-tRNA(Ile) + 111 L-Leucyl-tRNA(Leu) + 78 L-Lysine-tRNA (Lys) + 24 L-Methionyl-tRNA (Met) + 38 L-Phenylalanyl-tRNA(Phe) + 32 L-Prolyl-tRNA(Pro) + 86 L-Seryl-tRNA(Ser) + 40 L-Threonyl-tRNA(Thr) + 7 L-Tryptophanyl-tRNA(Trp) + 56 L-Valyl-tRNA(Val) + 64 L-Aspartyl-tRNA(Asp) + 76 L-Glutamyl-tRNA(Glu) -> 3606 H+ + 3606 Phosphate + 1803 ADP + 1803 GDP + 26 tRNA(Tyr) + 40 tRNA(Ala) + 32 tRNA(Arg) + 43 tRNA(Asn) + 11 tRNA(Cys) + 31 tRNA(Gln) + 34 tRNA(Gly) + 11 tRNA(His) + 61 tRNA(Ile) + 111 tRNA(Leu) + 78 tRNA(Lys) + 24 tRNA(Met) + 38 tRNA(Phe) + 32 tRNA(Pro) + 86 tRNA(Ser) + 40 tRNA(Thr) + 7 tRNA(Trp) + 56 tRNA(Val) + 64 tRNA(Asp) + 76 tRNA (Glu) + PAS_FragB_0027_peptide  (cytoplasm)

17096. r_PAS_FragB_0049_peptide_translation
   2994 H2O + 1497 ATP + 1497 GTP + 35 L-Tyrosyl-tRNA(Tyr) + 41 L-Alanyl-tRNA(Ala) + 33 L-Arginyl-tRNA(Arg) + 35 L-Asparaginyl-tRNA(Asn) + 9 L-Cysteinyl-tRNA(Cys) + 50 L-Glutaminyl-tRNA(Gln) + 25 Glycyl-tRNA(Gly) + 25 L-Histidyl-tRNA(His) + 41 L-Isoleucyl-tRNA(Ile) + 51 L-Leucyl-tRNA(Leu) + 39 L-Lysine-tRNA (Lys) + 12 L-Methionyl-tRNA (Met) + 17 L-Phenylalanyl-tRNA(Phe) + 76 L-Prolyl-tRNA(Pro) + 82 L-Seryl-tRNA(Ser) + 37 L-Threonyl-tRNA(Thr) + 4 L-Tryptophanyl-tRNA(Trp) + 39 L-Valyl-tRNA(Val) + 47 L-Aspartyl-tRNA(Asp) + 50 L-Glutamyl-tRNA(Glu) -> 2994 H+ + 2994 Phosphate + 1497 ADP + 1497 GDP + 35 tRNA(Tyr) + 41 tRNA(Ala) + 33 tRNA(Arg) + 35 tRNA(Asn) + 9 tRNA(Cys) + 50 tRNA(Gln) + 25 tRNA(Gly) + 25 tRNA(His) + 41 tRNA(Ile) + 51 tRNA(Leu) + 39 tRNA(Lys) + 12 tRNA(Met) + 17 tRNA(Phe) + 76 tRNA(Pro) + 82 tRNA(Ser) + 37 tRNA(Thr) + 4 tRNA(Trp) + 39 tRNA(Val) + 47 tRNA(Asp) + 50 tRNA (Glu) + PAS_FragB_0049_peptide  (cytoplasm)

17097. r_PAS_FragB_0071_peptide_translation
   2358 H2O + 1179 ATP + 1179 GTP + 17 L-Tyrosyl-tRNA(Tyr) + 46 L-Alanyl-tRNA(Ala) + 24 L-Arginyl-tRNA(Arg) + 24 L-Asparaginyl-tRNA(Asn) + 6 L-Cysteinyl-tRNA(Cys) + 16 L-Glutaminyl-tRNA(Gln) + 36 Glycyl-tRNA(Gly) + 15 L-Histidyl-tRNA(His) + 45 L-Isoleucyl-tRNA(Ile) + 73 L-Leucyl-tRNA(Leu) + 18 L-Lysine-tRNA (Lys) + 12 L-Methionyl-tRNA (Met) + 39 L-Phenylalanyl-tRNA(Phe) + 19 L-Prolyl-tRNA(Pro) + 56 L-Seryl-tRNA(Ser) + 34 L-Threonyl-tRNA(Thr) + 15 L-Tryptophanyl-tRNA(Trp) + 44 L-Valyl-tRNA(Val) + 18 L-Aspartyl-tRNA(Asp) + 32 L-Glutamyl-tRNA(Glu) -> 2358 H+ + 2358 Phosphate + 1179 ADP + 1179 GDP + 17 tRNA(Tyr) + 46 tRNA(Ala) + 24 tRNA(Arg) + 24 tRNA(Asn) + 6 tRNA(Cys) + 16 tRNA(Gln) + 36 tRNA(Gly) + 15 tRNA(His) + 45 tRNA(Ile) + 73 tRNA(Leu) + 18 tRNA(Lys) + 12 tRNA(Met) + 39 tRNA(Phe) + 19 tRNA(Pro) + 56 tRNA(Ser) + 34 tRNA(Thr) + 15 tRNA(Trp) + 44 tRNA(Val) + 18 tRNA(Asp) + 32 tRNA (Glu) + PAS_FragB_0071_peptide  (cytoplasm)

17098. r_PAS_chr1-1_0011_peptide_translation
   2114 H2O + 1057 ATP + 1057 GTP + 21 L-Tyrosyl-tRNA(Tyr) + 21 L-Alanyl-tRNA(Ala) + 16 L-Arginyl-tRNA(Arg) + 38 L-Asparaginyl-tRNA(Asn) + 12 L-Cysteinyl-tRNA(Cys) + 27 L-Glutaminyl-tRNA(Gln) + 27 Glycyl-tRNA(Gly) + 11 L-Histidyl-tRNA(His) + 35 L-Isoleucyl-tRNA(Ile) + 59 L-Leucyl-tRNA(Leu) + 38 L-Lysine-tRNA (Lys) + 4 L-Methionyl-tRNA (Met) + 25 L-Phenylalanyl-tRNA(Phe) + 19 L-Prolyl-tRNA(Pro) + 38 L-Seryl-tRNA(Ser) + 22 L-Threonyl-tRNA(Thr) + 7 L-Tryptophanyl-tRNA(Trp) + 31 L-Valyl-tRNA(Val) + 42 L-Aspartyl-tRNA(Asp) + 35 L-Glutamyl-tRNA(Glu) -> 2114 H+ + 2114 Phosphate + 1057 ADP + 1057 GDP + 21 tRNA(Tyr) + 21 tRNA(Ala) + 16 tRNA(Arg) + 38 tRNA(Asn) + 12 tRNA(Cys) + 27 tRNA(Gln) + 27 tRNA(Gly) + 11 tRNA(His) + 35 tRNA(Ile) + 59 tRNA(Leu) + 38 tRNA(Lys) + 4 tRNA(Met) + 25 tRNA(Phe) + 19 tRNA(Pro) + 38 tRNA(Ser) + 22 tRNA(Thr) + 7 tRNA(Trp) + 31 tRNA(Val) + 42 tRNA(Asp) + 35 tRNA (Glu) + PAS_chr1-1_0011_peptide  (cytoplasm)

17099. r_PAS_chr1-1_0023_peptide_translation
   262 H2O + 131 ATP + 131 GTP + 3 L-Tyrosyl-tRNA(Tyr) + L-Alanyl-tRNA(Ala) + 2 L-Arginyl-tRNA(Arg) + L-Cysteinyl-tRNA(Cys) + 2 L-Glutaminyl-tRNA(Gln) + 5 Glycyl-tRNA(Gly) + L-Histidyl-tRNA(His) + 6 L-Isoleucyl-tRNA(Ile) + 5 L-Leucyl-tRNA(Leu) + 8 L-Lysine-tRNA (Lys) + 4 L-Methionyl-tRNA (Met) + 3 L-Phenylalanyl-tRNA(Phe) + 3 L-Prolyl-tRNA(Pro) + 4 L-Seryl-tRNA(Ser) + 2 L-Threonyl-tRNA(Thr) + 11 L-Valyl-tRNA(Val) + L-Aspartyl-tRNA(Asp) + 3 L-Glutamyl-tRNA(Glu) -> 262 H+ + 262 Phosphate + 131 ADP + 131 GDP + 3 tRNA(Tyr) + tRNA(Ala) + 2 tRNA(Arg) + tRNA(Cys) + 2 tRNA(Gln) + 5 tRNA(Gly) + tRNA(His) + 6 tRNA(Ile) + 5 tRNA(Leu) + 8 tRNA(Lys) + 4 tRNA(Met) + 3 tRNA(Phe) + 3 tRNA(Pro) + 4 tRNA(Ser) + 2 tRNA(Thr) + 11 tRNA(Val) + tRNA(Asp) + 3 tRNA (Glu) + PAS_chr1-1_0023_peptide  (cytoplasm)

17100. r_PAS_chr1-1_0035_peptide_translation
   2822 H2O + 1411 ATP + 1411 GTP + 20 L-Tyrosyl-tRNA(Tyr) + 32 L-Alanyl-tRNA(Ala) + 33 L-Arginyl-tRNA(Arg) + 52 L-Asparaginyl-tRNA(Asn) + 4 L-Cysteinyl-tRNA(Cys) + 44 L-Glutaminyl-tRNA(Gln) + 24 Glycyl-tRNA(Gly) + 19 L-Histidyl-tRNA(His) + 43 L-Isoleucyl-tRNA(Ile) + 70 L-Leucyl-tRNA(Leu) + 32 L-Lysine-tRNA (Lys) + 6 L-Methionyl-tRNA (Met) + 28 L-Phenylalanyl-tRNA(Phe) + 45 L-Prolyl-tRNA(Pro) + 82 L-Seryl-tRNA(Ser) + 31 L-Threonyl-tRNA(Thr) + 2 L-Tryptophanyl-tRNA(Trp) + 51 L-Valyl-tRNA(Val) + 34 L-Aspartyl-tRNA(Asp) + 53 L-Glutamyl-tRNA(Glu) -> 2822 H+ + 2822 Phosphate + 1411 ADP + 1411 GDP + 20 tRNA(Tyr) + 32 tRNA(Ala) + 33 tRNA(Arg) + 52 tRNA(Asn) + 4 tRNA(Cys) + 44 tRNA(Gln) + 24 tRNA(Gly) + 19 tRNA(His) + 43 tRNA(Ile) + 70 tRNA(Leu) + 32 tRNA(Lys) + 6 tRNA(Met) + 28 tRNA(Phe) + 45 tRNA(Pro) + 82 tRNA(Ser) + 31 tRNA(Thr) + 2 tRNA(Trp) + 51 tRNA(Val) + 34 tRNA(Asp) + 53 tRNA (Glu) + PAS_chr1-1_0035_peptide  (cytoplasm)

17101. r_PAS_chr1-1_0036_peptide_translation
   2130 H2O + 1065 ATP + 1065 GTP + 12 L-Tyrosyl-tRNA(Tyr) + 47 L-Alanyl-tRNA(Ala) + 21 L-Arginyl-tRNA(Arg) + 22 L-Asparaginyl-tRNA(Asn) + 2 L-Cysteinyl-tRNA(Cys) + 18 L-Glutaminyl-tRNA(Gln) + 36 Glycyl-tRNA(Gly) + 8 L-Histidyl-tRNA(His) + 40 L-Isoleucyl-tRNA(Ile) + 44 L-Leucyl-tRNA(Leu) + 35 L-Lysine-tRNA (Lys) + 3 L-Methionyl-tRNA (Met) + 23 L-Phenylalanyl-tRNA(Phe) + 19 L-Prolyl-tRNA(Pro) + 38 L-Seryl-tRNA(Ser) + 35 L-Threonyl-tRNA(Thr) + 46 L-Valyl-tRNA(Val) + 33 L-Aspartyl-tRNA(Asp) + 50 L-Glutamyl-tRNA(Glu) -> 2130 H+ + 2130 Phosphate + 1065 ADP + 1065 GDP + 12 tRNA(Tyr) + 47 tRNA(Ala) + 21 tRNA(Arg) + 22 tRNA(Asn) + 2 tRNA(Cys) + 18 tRNA(Gln) + 36 tRNA(Gly) + 8 tRNA(His) + 40 tRNA(Ile) + 44 tRNA(Leu) + 35 tRNA(Lys) + 3 tRNA(Met) + 23 tRNA(Phe) + 19 tRNA(Pro) + 38 tRNA(Ser) + 35 tRNA(Thr) + 46 tRNA(Val) + 33 tRNA(Asp) + 50 tRNA (Glu) + PAS_chr1-1_0036_peptide  (cytoplasm)

17102. r_PAS_chr1-1_0048_peptide_translation
   2982 H2O + 1491 ATP + 1491 GTP + 26 L-Tyrosyl-tRNA(Tyr) + 52 L-Alanyl-tRNA(Ala) + 33 L-Arginyl-tRNA(Arg) + 24 L-Asparaginyl-tRNA(Asn) + 15 L-Cysteinyl-tRNA(Cys) + 47 L-Glutaminyl-tRNA(Gln) + 39 Glycyl-tRNA(Gly) + 15 L-Histidyl-tRNA(His) + 47 L-Isoleucyl-tRNA(Ile) + 80 L-Leucyl-tRNA(Leu) + 41 L-Lysine-tRNA (Lys) + 16 L-Methionyl-tRNA (Met) + 43 L-Phenylalanyl-tRNA(Phe) + 30 L-Prolyl-tRNA(Pro) + 61 L-Seryl-tRNA(Ser) + 45 L-Threonyl-tRNA(Thr) + 5 L-Tryptophanyl-tRNA(Trp) + 44 L-Valyl-tRNA(Val) + 40 L-Aspartyl-tRNA(Asp) + 42 L-Glutamyl-tRNA(Glu) -> 2982 H+ + 2982 Phosphate + 1491 ADP + 1491 GDP + 26 tRNA(Tyr) + 52 tRNA(Ala) + 33 tRNA(Arg) + 24 tRNA(Asn) + 15 tRNA(Cys) + 47 tRNA(Gln) + 39 tRNA(Gly) + 15 tRNA(His) + 47 tRNA(Ile) + 80 tRNA(Leu) + 41 tRNA(Lys) + 16 tRNA(Met) + 43 tRNA(Phe) + 30 tRNA(Pro) + 61 tRNA(Ser) + 45 tRNA(Thr) + 5 tRNA(Trp) + 44 tRNA(Val) + 40 tRNA(Asp) + 42 tRNA (Glu) + PAS_chr1-1_0048_peptide  (cytoplasm)

17103. r_PAS_chr1-1_0084_peptide_translation
   2122 H2O + 1061 ATP + 1061 GTP + 15 L-Tyrosyl-tRNA(Tyr) + 21 L-Alanyl-tRNA(Ala) + 19 L-Arginyl-tRNA(Arg) + 19 L-Asparaginyl-tRNA(Asn) + 4 L-Cysteinyl-tRNA(Cys) + 29 L-Glutaminyl-tRNA(Gln) + 19 Glycyl-tRNA(Gly) + 14 L-Histidyl-tRNA(His) + 41 L-Isoleucyl-tRNA(Ile) + 55 L-Leucyl-tRNA(Leu) + 37 L-Lysine-tRNA (Lys) + 6 L-Methionyl-tRNA (Met) + 34 L-Phenylalanyl-tRNA(Phe) + 30 L-Prolyl-tRNA(Pro) + 45 L-Seryl-tRNA(Ser) + 26 L-Threonyl-tRNA(Thr) + 6 L-Tryptophanyl-tRNA(Trp) + 26 L-Valyl-tRNA(Val) + 35 L-Aspartyl-tRNA(Asp) + 49 L-Glutamyl-tRNA(Glu) -> 2122 H+ + 2122 Phosphate + 1061 ADP + 1061 GDP + 15 tRNA(Tyr) + 21 tRNA(Ala) + 19 tRNA(Arg) + 19 tRNA(Asn) + 4 tRNA(Cys) + 29 tRNA(Gln) + 19 tRNA(Gly) + 14 tRNA(His) + 41 tRNA(Ile) + 55 tRNA(Leu) + 37 tRNA(Lys) + 6 tRNA(Met) + 34 tRNA(Phe) + 30 tRNA(Pro) + 45 tRNA(Ser) + 26 tRNA(Thr) + 6 tRNA(Trp) + 26 tRNA(Val) + 35 tRNA(Asp) + 49 tRNA (Glu) + PAS_chr1-1_0084_peptide  (cytoplasm)

17104. r_PAS_chr1-1_0123_peptide_translation
   3874 H2O + 1937 ATP + 1937 GTP + 43 L-Tyrosyl-tRNA(Tyr) + 65 L-Alanyl-tRNA(Ala) + 40 L-Arginyl-tRNA(Arg) + 32 L-Asparaginyl-tRNA(Asn) + 8 L-Cysteinyl-tRNA(Cys) + 23 L-Glutaminyl-tRNA(Gln) + 80 Glycyl-tRNA(Gly) + 26 L-Histidyl-tRNA(His) + 66 L-Isoleucyl-tRNA(Ile) + 118 L-Leucyl-tRNA(Leu) + 35 L-Lysine-tRNA (Lys) + 17 L-Methionyl-tRNA (Met) + 57 L-Phenylalanyl-tRNA(Phe) + 44 L-Prolyl-tRNA(Pro) + 75 L-Seryl-tRNA(Ser) + 57 L-Threonyl-tRNA(Thr) + 21 L-Tryptophanyl-tRNA(Trp) + 81 L-Valyl-tRNA(Val) + 42 L-Aspartyl-tRNA(Asp) + 38 L-Glutamyl-tRNA(Glu) -> 3874 H+ + 3874 Phosphate + 1937 ADP + 1937 GDP + 43 tRNA(Tyr) + 65 tRNA(Ala) + 40 tRNA(Arg) + 32 tRNA(Asn) + 8 tRNA(Cys) + 23 tRNA(Gln) + 80 tRNA(Gly) + 26 tRNA(His) + 66 tRNA(Ile) + 118 tRNA(Leu) + 35 tRNA(Lys) + 17 tRNA(Met) + 57 tRNA(Phe) + 44 tRNA(Pro) + 75 tRNA(Ser) + 57 tRNA(Thr) + 21 tRNA(Trp) + 81 tRNA(Val) + 42 tRNA(Asp) + 38 tRNA (Glu) + PAS_chr1-1_0123_peptide  (cytoplasm)

17105. r_PAS_chr1-1_0150_peptide_translation
   2278 H2O + 1139 ATP + 1139 GTP + 19 L-Tyrosyl-tRNA(Tyr) + 14 L-Alanyl-tRNA(Ala) + 16 L-Arginyl-tRNA(Arg) + 53 L-Asparaginyl-tRNA(Asn) + 5 L-Cysteinyl-tRNA(Cys) + 27 L-Glutaminyl-tRNA(Gln) + 16 Glycyl-tRNA(Gly) + 12 L-Histidyl-tRNA(His) + 40 L-Isoleucyl-tRNA(Ile) + 80 L-Leucyl-tRNA(Leu) + 41 L-Lysine-tRNA (Lys) + 13 L-Methionyl-tRNA (Met) + 26 L-Phenylalanyl-tRNA(Phe) + 22 L-Prolyl-tRNA(Pro) + 46 L-Seryl-tRNA(Ser) + 29 L-Threonyl-tRNA(Thr) + 3 L-Tryptophanyl-tRNA(Trp) + 36 L-Valyl-tRNA(Val) + 35 L-Aspartyl-tRNA(Asp) + 36 L-Glutamyl-tRNA(Glu) -> 2278 H+ + 2278 Phosphate + 1139 ADP + 1139 GDP + 19 tRNA(Tyr) + 14 tRNA(Ala) + 16 tRNA(Arg) + 53 tRNA(Asn) + 5 tRNA(Cys) + 27 tRNA(Gln) + 16 tRNA(Gly) + 12 tRNA(His) + 40 tRNA(Ile) + 80 tRNA(Leu) + 41 tRNA(Lys) + 13 tRNA(Met) + 26 tRNA(Phe) + 22 tRNA(Pro) + 46 tRNA(Ser) + 29 tRNA(Thr) + 3 tRNA(Trp) + 36 tRNA(Val) + 35 tRNA(Asp) + 36 tRNA (Glu) + PAS_chr1-1_0150_peptide  (cytoplasm)

17106. r_PAS_chr1-1_0180_peptide_translation
   766 H2O + 383 ATP + 383 GTP + 5 L-Tyrosyl-tRNA(Tyr) + 9 L-Alanyl-tRNA(Ala) + 10 L-Arginyl-tRNA(Arg) + 7 L-Asparaginyl-tRNA(Asn) + L-Cysteinyl-tRNA(Cys) + 7 L-Glutaminyl-tRNA(Gln) + 14 Glycyl-tRNA(Gly) + 5 L-Histidyl-tRNA(His) + 8 L-Isoleucyl-tRNA(Ile) + 29 L-Leucyl-tRNA(Leu) + 11 L-Lysine-tRNA (Lys) + 4 L-Methionyl-tRNA (Met) + 7 L-Phenylalanyl-tRNA(Phe) + 6 L-Prolyl-tRNA(Pro) + 9 L-Seryl-tRNA(Ser) + 12 L-Threonyl-tRNA(Thr) + 6 L-Tryptophanyl-tRNA(Trp) + 15 L-Valyl-tRNA(Val) + 11 L-Aspartyl-tRNA(Asp) + 15 L-Glutamyl-tRNA(Glu) -> 766 H+ + 766 Phosphate + 383 ADP + 383 GDP + 5 tRNA(Tyr) + 9 tRNA(Ala) + 10 tRNA(Arg) + 7 tRNA(Asn) + tRNA(Cys) + 7 tRNA(Gln) + 14 tRNA(Gly) + 5 tRNA(His) + 8 tRNA(Ile) + 29 tRNA(Leu) + 11 tRNA(Lys) + 4 tRNA(Met) + 7 tRNA(Phe) + 6 tRNA(Pro) + 9 tRNA(Ser) + 12 tRNA(Thr) + 6 tRNA(Trp) + 15 tRNA(Val) + 11 tRNA(Asp) + 15 tRNA (Glu) + PAS_chr1-1_0180_peptide  (cytoplasm)

17107. r_PAS_chr1-1_0181_peptide_translation
   3618 H2O + 1809 ATP + 1809 GTP + 35 L-Tyrosyl-tRNA(Tyr) + 74 L-Alanyl-tRNA(Ala) + 24 L-Arginyl-tRNA(Arg) + 46 L-Asparaginyl-tRNA(Asn) + 5 L-Cysteinyl-tRNA(Cys) + 21 L-Glutaminyl-tRNA(Gln) + 43 Glycyl-tRNA(Gly) + 18 L-Histidyl-tRNA(His) + 44 L-Isoleucyl-tRNA(Ile) + 85 L-Leucyl-tRNA(Leu) + 61 L-Lysine-tRNA (Lys) + 4 L-Methionyl-tRNA (Met) + 39 L-Phenylalanyl-tRNA(Phe) + 35 L-Prolyl-tRNA(Pro) + 80 L-Seryl-tRNA(Ser) + 47 L-Threonyl-tRNA(Thr) + 19 L-Tryptophanyl-tRNA(Trp) + 86 L-Valyl-tRNA(Val) + 70 L-Aspartyl-tRNA(Asp) + 68 L-Glutamyl-tRNA(Glu) -> 3618 H+ + 3618 Phosphate + 1809 ADP + 1809 GDP + 35 tRNA(Tyr) + 74 tRNA(Ala) + 24 tRNA(Arg) + 46 tRNA(Asn) + 5 tRNA(Cys) + 21 tRNA(Gln) + 43 tRNA(Gly) + 18 tRNA(His) + 44 tRNA(Ile) + 85 tRNA(Leu) + 61 tRNA(Lys) + 4 tRNA(Met) + 39 tRNA(Phe) + 35 tRNA(Pro) + 80 tRNA(Ser) + 47 tRNA(Thr) + 19 tRNA(Trp) + 86 tRNA(Val) + 70 tRNA(Asp) + 68 tRNA (Glu) + PAS_chr1-1_0181_peptide  (cytoplasm)

17108. r_PAS_chr1-1_0237_peptide_translation
   1494 H2O + 747 ATP + 747 GTP + 5 L-Tyrosyl-tRNA(Tyr) + 18 L-Alanyl-tRNA(Ala) + 13 L-Arginyl-tRNA(Arg) + 16 L-Asparaginyl-tRNA(Asn) + 6 L-Cysteinyl-tRNA(Cys) + 14 L-Glutaminyl-tRNA(Gln) + 21 Glycyl-tRNA(Gly) + 9 L-Histidyl-tRNA(His) + 28 L-Isoleucyl-tRNA(Ile) + 46 L-Leucyl-tRNA(Leu) + 26 L-Lysine-tRNA (Lys) + 6 L-Methionyl-tRNA (Met) + 17 L-Phenylalanyl-tRNA(Phe) + 14 L-Prolyl-tRNA(Pro) + 33 L-Seryl-tRNA(Ser) + 17 L-Threonyl-tRNA(Thr) + 2 L-Tryptophanyl-tRNA(Trp) + 23 L-Valyl-tRNA(Val) + 23 L-Aspartyl-tRNA(Asp) + 36 L-Glutamyl-tRNA(Glu) -> 1494 H+ + 1494 Phosphate + 747 ADP + 747 GDP + 5 tRNA(Tyr) + 18 tRNA(Ala) + 13 tRNA(Arg) + 16 tRNA(Asn) + 6 tRNA(Cys) + 14 tRNA(Gln) + 21 tRNA(Gly) + 9 tRNA(His) + 28 tRNA(Ile) + 46 tRNA(Leu) + 26 tRNA(Lys) + 6 tRNA(Met) + 17 tRNA(Phe) + 14 tRNA(Pro) + 33 tRNA(Ser) + 17 tRNA(Thr) + 2 tRNA(Trp) + 23 tRNA(Val) + 23 tRNA(Asp) + 36 tRNA (Glu) + PAS_chr1-1_0237_peptide  (cytoplasm)

17109. r_PAS_chr1-1_0294_peptide_translation
   4830 H2O + 2415 ATP + 2415 GTP + 41 L-Tyrosyl-tRNA(Tyr) + 86 L-Alanyl-tRNA(Ala) + 57 L-Arginyl-tRNA(Arg) + 53 L-Asparaginyl-tRNA(Asn) + 13 L-Cysteinyl-tRNA(Cys) + 61 L-Glutaminyl-tRNA(Gln) + 61 Glycyl-tRNA(Gly) + 27 L-Histidyl-tRNA(His) + 79 L-Isoleucyl-tRNA(Ile) + 121 L-Leucyl-tRNA(Leu) + 82 L-Lysine-tRNA (Lys) + 14 L-Methionyl-tRNA (Met) + 55 L-Phenylalanyl-tRNA(Phe) + 42 L-Prolyl-tRNA(Pro) + 81 L-Seryl-tRNA(Ser) + 72 L-Threonyl-tRNA(Thr) + 19 L-Tryptophanyl-tRNA(Trp) + 85 L-Valyl-tRNA(Val) + 78 L-Aspartyl-tRNA(Asp) + 80 L-Glutamyl-tRNA(Glu) -> 4830 H+ + 4830 Phosphate + 2415 ADP + 2415 GDP + 41 tRNA(Tyr) + 86 tRNA(Ala) + 57 tRNA(Arg) + 53 tRNA(Asn) + 13 tRNA(Cys) + 61 tRNA(Gln) + 61 tRNA(Gly) + 27 tRNA(His) + 79 tRNA(Ile) + 121 tRNA(Leu) + 82 tRNA(Lys) + 14 tRNA(Met) + 55 tRNA(Phe) + 42 tRNA(Pro) + 81 tRNA(Ser) + 72 tRNA(Thr) + 19 tRNA(Trp) + 85 tRNA(Val) + 78 tRNA(Asp) + 80 tRNA (Glu) + PAS_chr1-1_0294_peptide  (cytoplasm)

17110. r_PAS_chr1-1_0367_peptide_translation
   1410 H2O + 705 ATP + 705 GTP + 10 L-Tyrosyl-tRNA(Tyr) + 15 L-Alanyl-tRNA(Ala) + 10 L-Arginyl-tRNA(Arg) + 18 L-Asparaginyl-tRNA(Asn) + 4 L-Cysteinyl-tRNA(Cys) + 18 L-Glutaminyl-tRNA(Gln) + 26 Glycyl-tRNA(Gly) + 4 L-Histidyl-tRNA(His) + 16 L-Isoleucyl-tRNA(Ile) + 33 L-Leucyl-tRNA(Leu) + 31 L-Lysine-tRNA (Lys) + 9 L-Methionyl-tRNA (Met) + 18 L-Phenylalanyl-tRNA(Phe) + 23 L-Prolyl-tRNA(Pro) + 33 L-Seryl-tRNA(Ser) + 23 L-Threonyl-tRNA(Thr) + L-Tryptophanyl-tRNA(Trp) + 20 L-Valyl-tRNA(Val) + 18 L-Aspartyl-tRNA(Asp) + 22 L-Glutamyl-tRNA(Glu) -> 1410 H+ + 1410 Phosphate + 705 ADP + 705 GDP + 10 tRNA(Tyr) + 15 tRNA(Ala) + 10 tRNA(Arg) + 18 tRNA(Asn) + 4 tRNA(Cys) + 18 tRNA(Gln) + 26 tRNA(Gly) + 4 tRNA(His) + 16 tRNA(Ile) + 33 tRNA(Leu) + 31 tRNA(Lys) + 9 tRNA(Met) + 18 tRNA(Phe) + 23 tRNA(Pro) + 33 tRNA(Ser) + 23 tRNA(Thr) + tRNA(Trp) + 20 tRNA(Val) + 18 tRNA(Asp) + 22 tRNA (Glu) + PAS_chr1-1_0367_peptide  (cytoplasm)

17111. r_PAS_chr1-1_0437_peptide_translation
   994 H2O + 497 ATP + 497 GTP + 10 L-Tyrosyl-tRNA(Tyr) + 16 L-Alanyl-tRNA(Ala) + 8 L-Arginyl-tRNA(Arg) + 13 L-Asparaginyl-tRNA(Asn) + 4 L-Cysteinyl-tRNA(Cys) + 12 L-Glutaminyl-tRNA(Gln) + 11 Glycyl-tRNA(Gly) + 7 L-Histidyl-tRNA(His) + 18 L-Isoleucyl-tRNA(Ile) + 19 L-Leucyl-tRNA(Leu) + 17 L-Lysine-tRNA (Lys) + 5 L-Methionyl-tRNA (Met) + 13 L-Phenylalanyl-tRNA(Phe) + 17 L-Prolyl-tRNA(Pro) + 20 L-Seryl-tRNA(Ser) + 16 L-Threonyl-tRNA(Thr) + 4 L-Tryptophanyl-tRNA(Trp) + 10 L-Valyl-tRNA(Val) + 16 L-Aspartyl-tRNA(Asp) + 12 L-Glutamyl-tRNA(Glu) -> 994 H+ + 994 Phosphate + 497 ADP + 497 GDP + 10 tRNA(Tyr) + 16 tRNA(Ala) + 8 tRNA(Arg) + 13 tRNA(Asn) + 4 tRNA(Cys) + 12 tRNA(Gln) + 11 tRNA(Gly) + 7 tRNA(His) + 18 tRNA(Ile) + 19 tRNA(Leu) + 17 tRNA(Lys) + 5 tRNA(Met) + 13 tRNA(Phe) + 17 tRNA(Pro) + 20 tRNA(Ser) + 16 tRNA(Thr) + 4 tRNA(Trp) + 10 tRNA(Val) + 16 tRNA(Asp) + 12 tRNA (Glu) + PAS_chr1-1_0437_peptide  (cytoplasm)

17112. r_PAS_chr1-1_0491_peptide_translation
   478 H2O + 239 ATP + 239 GTP + 5 L-Tyrosyl-tRNA(Tyr) + 5 L-Alanyl-tRNA(Ala) + 2 L-Arginyl-tRNA(Arg) + 6 L-Asparaginyl-tRNA(Asn) + 2 L-Cysteinyl-tRNA(Cys) + 4 L-Glutaminyl-tRNA(Gln) + 5 Glycyl-tRNA(Gly) + 4 L-Histidyl-tRNA(His) + 10 L-Isoleucyl-tRNA(Ile) + 11 L-Leucyl-tRNA(Leu) + 9 L-Lysine-tRNA (Lys) + 3 L-Methionyl-tRNA (Met) + 12 L-Phenylalanyl-tRNA(Phe) + 7 L-Prolyl-tRNA(Pro) + 12 L-Seryl-tRNA(Ser) + 8 L-Threonyl-tRNA(Thr) + 2 L-Tryptophanyl-tRNA(Trp) + 6 L-Valyl-tRNA(Val) + 3 L-Aspartyl-tRNA(Asp) + 3 L-Glutamyl-tRNA(Glu) -> 478 H+ + 478 Phosphate + 239 ADP + 239 GDP + 5 tRNA(Tyr) + 5 tRNA(Ala) + 2 tRNA(Arg) + 6 tRNA(Asn) + 2 tRNA(Cys) + 4 tRNA(Gln) + 5 tRNA(Gly) + 4 tRNA(His) + 10 tRNA(Ile) + 11 tRNA(Leu) + 9 tRNA(Lys) + 3 tRNA(Met) + 12 tRNA(Phe) + 7 tRNA(Pro) + 12 tRNA(Ser) + 8 tRNA(Thr) + 2 tRNA(Trp) + 6 tRNA(Val) + 3 tRNA(Asp) + 3 tRNA (Glu) + PAS_chr1-1_0491_peptide  (cytoplasm)

17113. r_PAS_chr1-3_0053_peptide_translation
   1442 H2O + 721 ATP + 721 GTP + 13 L-Tyrosyl-tRNA(Tyr) + 23 L-Alanyl-tRNA(Ala) + 26 L-Arginyl-tRNA(Arg) + 18 L-Asparaginyl-tRNA(Asn) + 16 L-Cysteinyl-tRNA(Cys) + 11 L-Glutaminyl-tRNA(Gln) + 15 Glycyl-tRNA(Gly) + 9 L-Histidyl-tRNA(His) + 11 L-Isoleucyl-tRNA(Ile) + 36 L-Leucyl-tRNA(Leu) + 28 L-Lysine-tRNA (Lys) + 8 L-Methionyl-tRNA (Met) + 16 L-Phenylalanyl-tRNA(Phe) + 12 L-Prolyl-tRNA(Pro) + 30 L-Seryl-tRNA(Ser) + 12 L-Threonyl-tRNA(Thr) + 7 L-Tryptophanyl-tRNA(Trp) + 19 L-Valyl-tRNA(Val) + 23 L-Aspartyl-tRNA(Asp) + 27 L-Glutamyl-tRNA(Glu) -> 1442 H+ + 1442 Phosphate + 721 ADP + 721 GDP + 13 tRNA(Tyr) + 23 tRNA(Ala) + 26 tRNA(Arg) + 18 tRNA(Asn) + 16 tRNA(Cys) + 11 tRNA(Gln) + 15 tRNA(Gly) + 9 tRNA(His) + 11 tRNA(Ile) + 36 tRNA(Leu) + 28 tRNA(Lys) + 8 tRNA(Met) + 16 tRNA(Phe) + 12 tRNA(Pro) + 30 tRNA(Ser) + 12 tRNA(Thr) + 7 tRNA(Trp) + 19 tRNA(Val) + 23 tRNA(Asp) + 27 tRNA (Glu) + PAS_chr1-3_0053_peptide  (cytoplasm)

17114. r_PAS_chr1-3_0057_peptide_translation
   1162 H2O + 581 ATP + 581 GTP + 6 L-Tyrosyl-tRNA(Tyr) + 24 L-Alanyl-tRNA(Ala) + 10 L-Arginyl-tRNA(Arg) + 12 L-Asparaginyl-tRNA(Asn) + 5 L-Cysteinyl-tRNA(Cys) + 9 L-Glutaminyl-tRNA(Gln) + 23 Glycyl-tRNA(Gly) + 9 L-Histidyl-tRNA(His) + 20 L-Isoleucyl-tRNA(Ile) + 18 L-Leucyl-tRNA(Leu) + 20 L-Lysine-tRNA (Lys) + 2 L-Methionyl-tRNA (Met) + 7 L-Phenylalanyl-tRNA(Phe) + 10 L-Prolyl-tRNA(Pro) + 26 L-Seryl-tRNA(Ser) + 11 L-Threonyl-tRNA(Thr) + 15 L-Tryptophanyl-tRNA(Trp) + 25 L-Valyl-tRNA(Val) + 21 L-Aspartyl-tRNA(Asp) + 17 L-Glutamyl-tRNA(Glu) -> 1162 H+ + 1162 Phosphate + 581 ADP + 581 GDP + 6 tRNA(Tyr) + 24 tRNA(Ala) + 10 tRNA(Arg) + 12 tRNA(Asn) + 5 tRNA(Cys) + 9 tRNA(Gln) + 23 tRNA(Gly) + 9 tRNA(His) + 20 tRNA(Ile) + 18 tRNA(Leu) + 20 tRNA(Lys) + 2 tRNA(Met) + 7 tRNA(Phe) + 10 tRNA(Pro) + 26 tRNA(Ser) + 11 tRNA(Thr) + 15 tRNA(Trp) + 25 tRNA(Val) + 21 tRNA(Asp) + 17 tRNA (Glu) + PAS_chr1-3_0057_peptide  (cytoplasm)

17115. r_PAS_chr1-3_0080_peptide_translation
   766 H2O + 383 ATP + 383 GTP + 7 L-Tyrosyl-tRNA(Tyr) + 8 L-Alanyl-tRNA(Ala) + 6 L-Arginyl-tRNA(Arg) + 15 L-Asparaginyl-tRNA(Asn) + 2 L-Cysteinyl-tRNA(Cys) + 5 L-Glutaminyl-tRNA(Gln) + 11 Glycyl-tRNA(Gly) + 13 L-Isoleucyl-tRNA(Ile) + 21 L-Leucyl-tRNA(Leu) + 18 L-Lysine-tRNA (Lys) + 5 L-Methionyl-tRNA (Met) + 10 L-Phenylalanyl-tRNA(Phe) + 6 L-Prolyl-tRNA(Pro) + 9 L-Seryl-tRNA(Ser) + 9 L-Threonyl-tRNA(Thr) + L-Tryptophanyl-tRNA(Trp) + 15 L-Valyl-tRNA(Val) + 14 L-Aspartyl-tRNA(Asp) + 16 L-Glutamyl-tRNA(Glu) -> 766 H+ + 766 Phosphate + 383 ADP + 383 GDP + 7 tRNA(Tyr) + 8 tRNA(Ala) + 6 tRNA(Arg) + 15 tRNA(Asn) + 2 tRNA(Cys) + 5 tRNA(Gln) + 11 tRNA(Gly) + 13 tRNA(Ile) + 21 tRNA(Leu) + 18 tRNA(Lys) + 5 tRNA(Met) + 10 tRNA(Phe) + 6 tRNA(Pro) + 9 tRNA(Ser) + 9 tRNA(Thr) + tRNA(Trp) + 15 tRNA(Val) + 14 tRNA(Asp) + 16 tRNA (Glu) + PAS_chr1-3_0080_peptide  (cytoplasm)

17116. r_PAS_chr1-3_0091_peptide_translation
   962 H2O + 481 ATP + 481 GTP + 8 L-Tyrosyl-tRNA(Tyr) + 13 L-Alanyl-tRNA(Ala) + 14 L-Arginyl-tRNA(Arg) + 20 L-Asparaginyl-tRNA(Asn) + 3 L-Cysteinyl-tRNA(Cys) + 9 L-Glutaminyl-tRNA(Gln) + 13 Glycyl-tRNA(Gly) + 5 L-Histidyl-tRNA(His) + 18 L-Isoleucyl-tRNA(Ile) + 21 L-Leucyl-tRNA(Leu) + 10 L-Lysine-tRNA (Lys) + 6 L-Methionyl-tRNA (Met) + 14 L-Phenylalanyl-tRNA(Phe) + 8 L-Prolyl-tRNA(Pro) + 20 L-Seryl-tRNA(Ser) + 14 L-Threonyl-tRNA(Thr) + 2 L-Tryptophanyl-tRNA(Trp) + 13 L-Valyl-tRNA(Val) + 12 L-Aspartyl-tRNA(Asp) + 17 L-Glutamyl-tRNA(Glu) -> 962 H+ + 962 Phosphate + 481 ADP + 481 GDP + 8 tRNA(Tyr) + 13 tRNA(Ala) + 14 tRNA(Arg) + 20 tRNA(Asn) + 3 tRNA(Cys) + 9 tRNA(Gln) + 13 tRNA(Gly) + 5 tRNA(His) + 18 tRNA(Ile) + 21 tRNA(Leu) + 10 tRNA(Lys) + 6 tRNA(Met) + 14 tRNA(Phe) + 8 tRNA(Pro) + 20 tRNA(Ser) + 14 tRNA(Thr) + 2 tRNA(Trp) + 13 tRNA(Val) + 12 tRNA(Asp) + 17 tRNA (Glu) + PAS_chr1-3_0091_peptide  (cytoplasm)

17117. r_PAS_chr1-3_0140_peptide_translation
   614 H2O + 307 ATP + 307 GTP + 9 L-Tyrosyl-tRNA(Tyr) + 7 L-Alanyl-tRNA(Ala) + 8 L-Arginyl-tRNA(Arg) + 5 L-Asparaginyl-tRNA(Asn) + 2 L-Cysteinyl-tRNA(Cys) + 9 L-Glutaminyl-tRNA(Gln) + 5 Glycyl-tRNA(Gly) + 3 L-Histidyl-tRNA(His) + 13 L-Isoleucyl-tRNA(Ile) + 21 L-Leucyl-tRNA(Leu) + 15 L-Lysine-tRNA (Lys) + 5 L-Methionyl-tRNA (Met) + 5 L-Phenylalanyl-tRNA(Phe) + 6 L-Seryl-tRNA(Ser) + 5 L-Threonyl-tRNA(Thr) + L-Tryptophanyl-tRNA(Trp) + 10 L-Valyl-tRNA(Val) + 11 L-Aspartyl-tRNA(Asp) + 13 L-Glutamyl-tRNA(Glu) -> 614 H+ + 614 Phosphate + 307 ADP + 307 GDP + 9 tRNA(Tyr) + 7 tRNA(Ala) + 8 tRNA(Arg) + 5 tRNA(Asn) + 2 tRNA(Cys) + 9 tRNA(Gln) + 5 tRNA(Gly) + 3 tRNA(His) + 13 tRNA(Ile) + 21 tRNA(Leu) + 15 tRNA(Lys) + 5 tRNA(Met) + 5 tRNA(Phe) + 6 tRNA(Ser) + 5 tRNA(Thr) + tRNA(Trp) + 10 tRNA(Val) + 11 tRNA(Asp) + 13 tRNA (Glu) + PAS_chr1-3_0140_peptide  (cytoplasm)

17118. r_PAS_chr1-3_0161_peptide_translation
   534 H2O + 267 ATP + 267 GTP + 3 L-Tyrosyl-tRNA(Tyr) + 4 L-Alanyl-tRNA(Ala) + 8 L-Arginyl-tRNA(Arg) + 8 L-Asparaginyl-tRNA(Asn) + 5 L-Glutaminyl-tRNA(Gln) + 3 Glycyl-tRNA(Gly) + 2 L-Histidyl-tRNA(His) + 3 L-Isoleucyl-tRNA(Ile) + 18 L-Leucyl-tRNA(Leu) + 11 L-Lysine-tRNA (Lys) + 9 L-Methionyl-tRNA (Met) + 8 L-Phenylalanyl-tRNA(Phe) + 2 L-Prolyl-tRNA(Pro) + 19 L-Seryl-tRNA(Ser) + 7 L-Threonyl-tRNA(Thr) + 5 L-Tryptophanyl-tRNA(Trp) + 4 L-Valyl-tRNA(Val) + 8 L-Aspartyl-tRNA(Asp) + 6 L-Glutamyl-tRNA(Glu) -> 534 H+ + 534 Phosphate + 267 ADP + 267 GDP + 3 tRNA(Tyr) + 4 tRNA(Ala) + 8 tRNA(Arg) + 8 tRNA(Asn) + 5 tRNA(Gln) + 3 tRNA(Gly) + 2 tRNA(His) + 3 tRNA(Ile) + 18 tRNA(Leu) + 11 tRNA(Lys) + 9 tRNA(Met) + 8 tRNA(Phe) + 2 tRNA(Pro) + 19 tRNA(Ser) + 7 tRNA(Thr) + 5 tRNA(Trp) + 4 tRNA(Val) + 8 tRNA(Asp) + 6 tRNA (Glu) + PAS_chr1-3_0161_peptide  (cytoplasm)

17119. r_PAS_chr1-3_0202_peptide_translation
   1918 H2O + 959 ATP + 959 GTP + 17 L-Tyrosyl-tRNA(Tyr) + 31 L-Alanyl-tRNA(Ala) + 15 L-Arginyl-tRNA(Arg) + 10 L-Asparaginyl-tRNA(Asn) + 3 L-Cysteinyl-tRNA(Cys) + 22 L-Glutaminyl-tRNA(Gln) + 41 Glycyl-tRNA(Gly) + 3 L-Histidyl-tRNA(His) + 35 L-Isoleucyl-tRNA(Ile) + 60 L-Leucyl-tRNA(Leu) + 23 L-Lysine-tRNA (Lys) + 17 L-Methionyl-tRNA (Met) + 33 L-Phenylalanyl-tRNA(Phe) + 24 L-Prolyl-tRNA(Pro) + 36 L-Seryl-tRNA(Ser) + 32 L-Threonyl-tRNA(Thr) + 5 L-Tryptophanyl-tRNA(Trp) + 39 L-Valyl-tRNA(Val) + 15 L-Aspartyl-tRNA(Asp) + 18 L-Glutamyl-tRNA(Glu) -> 1918 H+ + 1918 Phosphate + 959 ADP + 959 GDP + 17 tRNA(Tyr) + 31 tRNA(Ala) + 15 tRNA(Arg) + 10 tRNA(Asn) + 3 tRNA(Cys) + 22 tRNA(Gln) + 41 tRNA(Gly) + 3 tRNA(His) + 35 tRNA(Ile) + 60 tRNA(Leu) + 23 tRNA(Lys) + 17 tRNA(Met) + 33 tRNA(Phe) + 24 tRNA(Pro) + 36 tRNA(Ser) + 32 tRNA(Thr) + 5 tRNA(Trp) + 39 tRNA(Val) + 15 tRNA(Asp) + 18 tRNA (Glu) + PAS_chr1-3_0202_peptide  (cytoplasm)

17120. r_PAS_chr1-3_0209_peptide_translation
   1086 H2O + 543 ATP + 543 GTP + 10 L-Tyrosyl-tRNA(Tyr) + 16 L-Alanyl-tRNA(Ala) + 9 L-Arginyl-tRNA(Arg) + 22 L-Asparaginyl-tRNA(Asn) + L-Cysteinyl-tRNA(Cys) + 28 L-Glutaminyl-tRNA(Gln) + 9 Glycyl-tRNA(Gly) + L-Histidyl-tRNA(His) + 24 L-Isoleucyl-tRNA(Ile) + 35 L-Leucyl-tRNA(Leu) + 17 L-Lysine-tRNA (Lys) + 7 L-Methionyl-tRNA (Met) + 13 L-Phenylalanyl-tRNA(Phe) + 3 L-Prolyl-tRNA(Pro) + 13 L-Seryl-tRNA(Ser) + 5 L-Threonyl-tRNA(Thr) + 2 L-Tryptophanyl-tRNA(Trp) + 12 L-Valyl-tRNA(Val) + 18 L-Aspartyl-tRNA(Asp) + 26 L-Glutamyl-tRNA(Glu) -> 1086 H+ + 1086 Phosphate + 543 ADP + 543 GDP + 10 tRNA(Tyr) + 16 tRNA(Ala) + 9 tRNA(Arg) + 22 tRNA(Asn) + tRNA(Cys) + 28 tRNA(Gln) + 9 tRNA(Gly) + tRNA(His) + 24 tRNA(Ile) + 35 tRNA(Leu) + 17 tRNA(Lys) + 7 tRNA(Met) + 13 tRNA(Phe) + 3 tRNA(Pro) + 13 tRNA(Ser) + 5 tRNA(Thr) + 2 tRNA(Trp) + 12 tRNA(Val) + 18 tRNA(Asp) + 26 tRNA (Glu) + PAS_chr1-3_0209_peptide  (cytoplasm)

17121. r_PAS_chr1-3_0236_peptide_translation
   762 H2O + 381 ATP + 381 GTP + 11 L-Tyrosyl-tRNA(Tyr) + 9 L-Alanyl-tRNA(Ala) + 10 L-Arginyl-tRNA(Arg) + 3 L-Asparaginyl-tRNA(Asn) + 3 L-Cysteinyl-tRNA(Cys) + 10 L-Glutaminyl-tRNA(Gln) + 6 Glycyl-tRNA(Gly) + 4 L-Histidyl-tRNA(His) + 13 L-Isoleucyl-tRNA(Ile) + 27 L-Leucyl-tRNA(Leu) + 11 L-Lysine-tRNA (Lys) + 6 L-Methionyl-tRNA (Met) + 16 L-Phenylalanyl-tRNA(Phe) + 10 L-Prolyl-tRNA(Pro) + 10 L-Seryl-tRNA(Ser) + 5 L-Threonyl-tRNA(Thr) + 5 L-Tryptophanyl-tRNA(Trp) + 12 L-Valyl-tRNA(Val) + 11 L-Aspartyl-tRNA(Asp) + 8 L-Glutamyl-tRNA(Glu) -> 762 H+ + 762 Phosphate + 381 ADP + 381 GDP + 11 tRNA(Tyr) + 9 tRNA(Ala) + 10 tRNA(Arg) + 3 tRNA(Asn) + 3 tRNA(Cys) + 10 tRNA(Gln) + 6 tRNA(Gly) + 4 tRNA(His) + 13 tRNA(Ile) + 27 tRNA(Leu) + 11 tRNA(Lys) + 6 tRNA(Met) + 16 tRNA(Phe) + 10 tRNA(Pro) + 10 tRNA(Ser) + 5 tRNA(Thr) + 5 tRNA(Trp) + 12 tRNA(Val) + 11 tRNA(Asp) + 8 tRNA (Glu) + PAS_chr1-3_0236_peptide  (cytoplasm)

17122. r_PAS_chr1-4_0010_peptide_translation
   2686 H2O + 1343 ATP + 1343 GTP + 20 L-Tyrosyl-tRNA(Tyr) + 38 L-Alanyl-tRNA(Ala) + 31 L-Arginyl-tRNA(Arg) + 34 L-Asparaginyl-tRNA(Asn) + 9 L-Cysteinyl-tRNA(Cys) + 27 L-Glutaminyl-tRNA(Gln) + 15 Glycyl-tRNA(Gly) + 8 L-Histidyl-tRNA(His) + 58 L-Isoleucyl-tRNA(Ile) + 84 L-Leucyl-tRNA(Leu) + 43 L-Lysine-tRNA (Lys) + 15 L-Methionyl-tRNA (Met) + 23 L-Phenylalanyl-tRNA(Phe) + 31 L-Prolyl-tRNA(Pro) + 56 L-Seryl-tRNA(Ser) + 35 L-Threonyl-tRNA(Thr) + 3 L-Tryptophanyl-tRNA(Trp) + 51 L-Valyl-tRNA(Val) + 40 L-Aspartyl-tRNA(Asp) + 50 L-Glutamyl-tRNA(Glu) -> 2686 H+ + 2686 Phosphate + 1343 ADP + 1343 GDP + 20 tRNA(Tyr) + 38 tRNA(Ala) + 31 tRNA(Arg) + 34 tRNA(Asn) + 9 tRNA(Cys) + 27 tRNA(Gln) + 15 tRNA(Gly) + 8 tRNA(His) + 58 tRNA(Ile) + 84 tRNA(Leu) + 43 tRNA(Lys) + 15 tRNA(Met) + 23 tRNA(Phe) + 31 tRNA(Pro) + 56 tRNA(Ser) + 35 tRNA(Thr) + 3 tRNA(Trp) + 51 tRNA(Val) + 40 tRNA(Asp) + 50 tRNA (Glu) + PAS_chr1-4_0010_peptide  (cytoplasm)

17123. r_PAS_chr1-4_0034_peptide_translation
   1246 H2O + 623 ATP + 623 GTP + 15 L-Tyrosyl-tRNA(Tyr) + 12 L-Alanyl-tRNA(Ala) + 16 L-Arginyl-tRNA(Arg) + 17 L-Asparaginyl-tRNA(Asn) + 5 L-Cysteinyl-tRNA(Cys) + 12 L-Glutaminyl-tRNA(Gln) + 14 Glycyl-tRNA(Gly) + 9 L-Histidyl-tRNA(His) + 26 L-Isoleucyl-tRNA(Ile) + 28 L-Leucyl-tRNA(Leu) + 16 L-Lysine-tRNA (Lys) + 9 L-Methionyl-tRNA (Met) + 17 L-Phenylalanyl-tRNA(Phe) + 19 L-Prolyl-tRNA(Pro) + 21 L-Seryl-tRNA(Ser) + 11 L-Threonyl-tRNA(Thr) + 3 L-Tryptophanyl-tRNA(Trp) + 20 L-Valyl-tRNA(Val) + 16 L-Aspartyl-tRNA(Asp) + 25 L-Glutamyl-tRNA(Glu) -> 1246 H+ + 1246 Phosphate + 623 ADP + 623 GDP + 15 tRNA(Tyr) + 12 tRNA(Ala) + 16 tRNA(Arg) + 17 tRNA(Asn) + 5 tRNA(Cys) + 12 tRNA(Gln) + 14 tRNA(Gly) + 9 tRNA(His) + 26 tRNA(Ile) + 28 tRNA(Leu) + 16 tRNA(Lys) + 9 tRNA(Met) + 17 tRNA(Phe) + 19 tRNA(Pro) + 21 tRNA(Ser) + 11 tRNA(Thr) + 3 tRNA(Trp) + 20 tRNA(Val) + 16 tRNA(Asp) + 25 tRNA (Glu) + PAS_chr1-4_0034_peptide  (cytoplasm)

17124. r_PAS_chr1-4_0037_peptide_translation
   2738 H2O + 1369 ATP + 1369 GTP + 33 L-Tyrosyl-tRNA(Tyr) + 40 L-Alanyl-tRNA(Ala) + 24 L-Arginyl-tRNA(Arg) + 36 L-Asparaginyl-tRNA(Asn) + 6 L-Cysteinyl-tRNA(Cys) + 21 L-Glutaminyl-tRNA(Gln) + 47 Glycyl-tRNA(Gly) + 13 L-Histidyl-tRNA(His) + 44 L-Isoleucyl-tRNA(Ile) + 65 L-Leucyl-tRNA(Leu) + 61 L-Lysine-tRNA (Lys) + 11 L-Methionyl-tRNA (Met) + 35 L-Phenylalanyl-tRNA(Phe) + 37 L-Prolyl-tRNA(Pro) + 41 L-Seryl-tRNA(Ser) + 32 L-Threonyl-tRNA(Thr) + 4 L-Tryptophanyl-tRNA(Trp) + 31 L-Valyl-tRNA(Val) + 43 L-Aspartyl-tRNA(Asp) + 60 L-Glutamyl-tRNA(Glu) -> 2738 H+ + 2738 Phosphate + 1369 ADP + 1369 GDP + 33 tRNA(Tyr) + 40 tRNA(Ala) + 24 tRNA(Arg) + 36 tRNA(Asn) + 6 tRNA(Cys) + 21 tRNA(Gln) + 47 tRNA(Gly) + 13 tRNA(His) + 44 tRNA(Ile) + 65 tRNA(Leu) + 61 tRNA(Lys) + 11 tRNA(Met) + 35 tRNA(Phe) + 37 tRNA(Pro) + 41 tRNA(Ser) + 32 tRNA(Thr) + 4 tRNA(Trp) + 31 tRNA(Val) + 43 tRNA(Asp) + 60 tRNA (Glu) + PAS_chr1-4_0037_peptide  (cytoplasm)

17125. r_PAS_chr1-4_0091_peptide_translation
   874 H2O + 437 ATP + 437 GTP + 7 L-Tyrosyl-tRNA(Tyr) + 7 L-Alanyl-tRNA(Ala) + 12 L-Arginyl-tRNA(Arg) + 7 L-Asparaginyl-tRNA(Asn) + 3 L-Cysteinyl-tRNA(Cys) + 8 L-Glutaminyl-tRNA(Gln) + 12 Glycyl-tRNA(Gly) + 4 L-Histidyl-tRNA(His) + 12 L-Isoleucyl-tRNA(Ile) + 26 L-Leucyl-tRNA(Leu) + 30 L-Lysine-tRNA (Lys) + 7 L-Methionyl-tRNA (Met) + 5 L-Phenylalanyl-tRNA(Phe) + 7 L-Prolyl-tRNA(Pro) + 13 L-Seryl-tRNA(Ser) + 8 L-Threonyl-tRNA(Thr) + 2 L-Tryptophanyl-tRNA(Trp) + 14 L-Valyl-tRNA(Val) + 18 L-Aspartyl-tRNA(Asp) + 16 L-Glutamyl-tRNA(Glu) -> 874 H+ + 874 Phosphate + 437 ADP + 437 GDP + 7 tRNA(Tyr) + 7 tRNA(Ala) + 12 tRNA(Arg) + 7 tRNA(Asn) + 3 tRNA(Cys) + 8 tRNA(Gln) + 12 tRNA(Gly) + 4 tRNA(His) + 12 tRNA(Ile) + 26 tRNA(Leu) + 30 tRNA(Lys) + 7 tRNA(Met) + 5 tRNA(Phe) + 7 tRNA(Pro) + 13 tRNA(Ser) + 8 tRNA(Thr) + 2 tRNA(Trp) + 14 tRNA(Val) + 18 tRNA(Asp) + 16 tRNA (Glu) + PAS_chr1-4_0091_peptide  (cytoplasm)

17126. r_PAS_chr1-4_0113_peptide_translation
   1410 H2O + 705 ATP + 705 GTP + 9 L-Tyrosyl-tRNA(Tyr) + 39 L-Alanyl-tRNA(Ala) + 5 L-Arginyl-tRNA(Arg) + 19 L-Asparaginyl-tRNA(Asn) + L-Cysteinyl-tRNA(Cys) + 17 L-Glutaminyl-tRNA(Gln) + 36 Glycyl-tRNA(Gly) + 2 L-Histidyl-tRNA(His) + 12 L-Isoleucyl-tRNA(Ile) + 30 L-Leucyl-tRNA(Leu) + 29 L-Lysine-tRNA (Lys) + 13 L-Methionyl-tRNA (Met) + 7 L-Phenylalanyl-tRNA(Phe) + 13 L-Prolyl-tRNA(Pro) + 43 L-Seryl-tRNA(Ser) + 14 L-Threonyl-tRNA(Thr) + 15 L-Valyl-tRNA(Val) + 22 L-Aspartyl-tRNA(Asp) + 26 L-Glutamyl-tRNA(Glu) -> 1410 H+ + 1410 Phosphate + 705 ADP + 705 GDP + 9 tRNA(Tyr) + 39 tRNA(Ala) + 5 tRNA(Arg) + 19 tRNA(Asn) + tRNA(Cys) + 17 tRNA(Gln) + 36 tRNA(Gly) + 2 tRNA(His) + 12 tRNA(Ile) + 30 tRNA(Leu) + 29 tRNA(Lys) + 13 tRNA(Met) + 7 tRNA(Phe) + 13 tRNA(Pro) + 43 tRNA(Ser) + 14 tRNA(Thr) + 15 tRNA(Val) + 22 tRNA(Asp) + 26 tRNA (Glu) + PAS_chr1-4_0113_peptide  (cytoplasm)

17127. r_PAS_chr1-4_0134_peptide_translation
   2274 H2O + 1137 ATP + 1137 GTP + 24 L-Tyrosyl-tRNA(Tyr) + 34 L-Alanyl-tRNA(Ala) + 32 L-Arginyl-tRNA(Arg) + 34 L-Asparaginyl-tRNA(Asn) + 2 L-Cysteinyl-tRNA(Cys) + 29 L-Glutaminyl-tRNA(Gln) + 19 Glycyl-tRNA(Gly) + 17 L-Histidyl-tRNA(His) + 40 L-Isoleucyl-tRNA(Ile) + 63 L-Leucyl-tRNA(Leu) + 46 L-Lysine-tRNA (Lys) + 7 L-Methionyl-tRNA (Met) + 18 L-Phenylalanyl-tRNA(Phe) + 16 L-Prolyl-tRNA(Pro) + 45 L-Seryl-tRNA(Ser) + 22 L-Threonyl-tRNA(Thr) + 4 L-Tryptophanyl-tRNA(Trp) + 36 L-Valyl-tRNA(Val) + 42 L-Aspartyl-tRNA(Asp) + 38 L-Glutamyl-tRNA(Glu) -> 2274 H+ + 2274 Phosphate + 1137 ADP + 1137 GDP + 24 tRNA(Tyr) + 34 tRNA(Ala) + 32 tRNA(Arg) + 34 tRNA(Asn) + 2 tRNA(Cys) + 29 tRNA(Gln) + 19 tRNA(Gly) + 17 tRNA(His) + 40 tRNA(Ile) + 63 tRNA(Leu) + 46 tRNA(Lys) + 7 tRNA(Met) + 18 tRNA(Phe) + 16 tRNA(Pro) + 45 tRNA(Ser) + 22 tRNA(Thr) + 4 tRNA(Trp) + 36 tRNA(Val) + 42 tRNA(Asp) + 38 tRNA (Glu) + PAS_chr1-4_0134_peptide  (cytoplasm)

17128. r_PAS_chr1-4_0158_peptide_translation
   874 H2O + 437 ATP + 437 GTP + 3 L-Tyrosyl-tRNA(Tyr) + 15 L-Alanyl-tRNA(Ala) + 7 L-Arginyl-tRNA(Arg) + 7 L-Asparaginyl-tRNA(Asn) + 6 L-Glutaminyl-tRNA(Gln) + 9 Glycyl-tRNA(Gly) + 3 L-Histidyl-tRNA(His) + 6 L-Isoleucyl-tRNA(Ile) + 16 L-Leucyl-tRNA(Leu) + 27 L-Lysine-tRNA (Lys) + 2 L-Methionyl-tRNA (Met) + 13 L-Phenylalanyl-tRNA(Phe) + 8 L-Prolyl-tRNA(Pro) + 16 L-Seryl-tRNA(Ser) + 9 L-Threonyl-tRNA(Thr) + 2 L-Tryptophanyl-tRNA(Trp) + 10 L-Valyl-tRNA(Val) + 26 L-Aspartyl-tRNA(Asp) + 33 L-Glutamyl-tRNA(Glu) -> 874 H+ + 874 Phosphate + 437 ADP + 437 GDP + 3 tRNA(Tyr) + 15 tRNA(Ala) + 7 tRNA(Arg) + 7 tRNA(Asn) + 6 tRNA(Gln) + 9 tRNA(Gly) + 3 tRNA(His) + 6 tRNA(Ile) + 16 tRNA(Leu) + 27 tRNA(Lys) + 2 tRNA(Met) + 13 tRNA(Phe) + 8 tRNA(Pro) + 16 tRNA(Ser) + 9 tRNA(Thr) + 2 tRNA(Trp) + 10 tRNA(Val) + 26 tRNA(Asp) + 33 tRNA (Glu) + PAS_chr1-4_0158_peptide  (cytoplasm)

17129. r_PAS_chr1-4_0210_peptide_translation
   2506 H2O + 1253 ATP + 1253 GTP + 28 L-Tyrosyl-tRNA(Tyr) + 32 L-Alanyl-tRNA(Ala) + 33 L-Arginyl-tRNA(Arg) + 37 L-Asparaginyl-tRNA(Asn) + 2 L-Cysteinyl-tRNA(Cys) + 19 L-Glutaminyl-tRNA(Gln) + 24 Glycyl-tRNA(Gly) + 9 L-Histidyl-tRNA(His) + 39 L-Isoleucyl-tRNA(Ile) + 87 L-Leucyl-tRNA(Leu) + 65 L-Lysine-tRNA (Lys) + 6 L-Methionyl-tRNA (Met) + 18 L-Phenylalanyl-tRNA(Phe) + 20 L-Prolyl-tRNA(Pro) + 55 L-Seryl-tRNA(Ser) + 33 L-Threonyl-tRNA(Thr) + L-Tryptophanyl-tRNA(Trp) + 29 L-Valyl-tRNA(Val) + 41 L-Aspartyl-tRNA(Asp) + 48 L-Glutamyl-tRNA(Glu) -> 2506 H+ + 2506 Phosphate + 1253 ADP + 1253 GDP + 28 tRNA(Tyr) + 32 tRNA(Ala) + 33 tRNA(Arg) + 37 tRNA(Asn) + 2 tRNA(Cys) + 19 tRNA(Gln) + 24 tRNA(Gly) + 9 tRNA(His) + 39 tRNA(Ile) + 87 tRNA(Leu) + 65 tRNA(Lys) + 6 tRNA(Met) + 18 tRNA(Phe) + 20 tRNA(Pro) + 55 tRNA(Ser) + 33 tRNA(Thr) + tRNA(Trp) + 29 tRNA(Val) + 41 tRNA(Asp) + 48 tRNA (Glu) + PAS_chr1-4_0210_peptide  (cytoplasm)

17130. r_PAS_chr1-4_0231_peptide_translation
   5330 H2O + 2665 ATP + 2665 GTP + 28 L-Tyrosyl-tRNA(Tyr) + 119 L-Alanyl-tRNA(Ala) + 48 L-Arginyl-tRNA(Arg) + 95 L-Asparaginyl-tRNA(Asn) + 2 L-Cysteinyl-tRNA(Cys) + 75 L-Glutaminyl-tRNA(Gln) + 77 Glycyl-tRNA(Gly) + 20 L-Histidyl-tRNA(His) + 62 L-Isoleucyl-tRNA(Ile) + 114 L-Leucyl-tRNA(Leu) + 61 L-Lysine-tRNA (Lys) + 7 L-Methionyl-tRNA (Met) + 50 L-Phenylalanyl-tRNA(Phe) + 107 L-Prolyl-tRNA(Pro) + 176 L-Seryl-tRNA(Ser) + 89 L-Threonyl-tRNA(Thr) + 20 L-Tryptophanyl-tRNA(Trp) + 68 L-Valyl-tRNA(Val) + 58 L-Aspartyl-tRNA(Asp) + 56 L-Glutamyl-tRNA(Glu) -> 5330 H+ + 5330 Phosphate + 2665 ADP + 2665 GDP + 28 tRNA(Tyr) + 119 tRNA(Ala) + 48 tRNA(Arg) + 95 tRNA(Asn) + 2 tRNA(Cys) + 75 tRNA(Gln) + 77 tRNA(Gly) + 20 tRNA(His) + 62 tRNA(Ile) + 114 tRNA(Leu) + 61 tRNA(Lys) + 7 tRNA(Met) + 50 tRNA(Phe) + 107 tRNA(Pro) + 176 tRNA(Ser) + 89 tRNA(Thr) + 20 tRNA(Trp) + 68 tRNA(Val) + 58 tRNA(Asp) + 56 tRNA (Glu) + PAS_chr1-4_0231_peptide  (cytoplasm)

17131. r_PAS_chr1-4_0317_peptide_translation
   766 H2O + 383 ATP + 383 GTP + 6 L-Tyrosyl-tRNA(Tyr) + 10 L-Alanyl-tRNA(Ala) + 6 L-Arginyl-tRNA(Arg) + 11 L-Asparaginyl-tRNA(Asn) + L-Cysteinyl-tRNA(Cys) + 9 L-Glutaminyl-tRNA(Gln) + 9 Glycyl-tRNA(Gly) + 2 L-Histidyl-tRNA(His) + 13 L-Isoleucyl-tRNA(Ile) + 17 L-Leucyl-tRNA(Leu) + 13 L-Lysine-tRNA (Lys) + 3 L-Methionyl-tRNA (Met) + 10 L-Phenylalanyl-tRNA(Phe) + 6 L-Prolyl-tRNA(Pro) + 14 L-Seryl-tRNA(Ser) + 10 L-Threonyl-tRNA(Thr) + 22 L-Valyl-tRNA(Val) + 15 L-Aspartyl-tRNA(Asp) + 14 L-Glutamyl-tRNA(Glu) -> 766 H+ + 766 Phosphate + 383 ADP + 383 GDP + 6 tRNA(Tyr) + 10 tRNA(Ala) + 6 tRNA(Arg) + 11 tRNA(Asn) + tRNA(Cys) + 9 tRNA(Gln) + 9 tRNA(Gly) + 2 tRNA(His) + 13 tRNA(Ile) + 17 tRNA(Leu) + 13 tRNA(Lys) + 3 tRNA(Met) + 10 tRNA(Phe) + 6 tRNA(Pro) + 14 tRNA(Ser) + 10 tRNA(Thr) + 22 tRNA(Val) + 15 tRNA(Asp) + 14 tRNA (Glu) + PAS_chr1-4_0317_peptide  (cytoplasm)